Lactobacillus rhamnosus strain 4B15 (Tjmoutinho/Lactobacillus): Lysine biosynthesis
Organism: Lacticaseibacillus rhamnosus
8 reactions and 6 genes.
The model file names no subsystems; reactions are grouped by the subsystem or pathway that their identifiers have in BiGG, VMH, KEGG or MetaCyc, so a group may be only a fragment of its pathway.

1. Acetyl-L,L-diaminopimelate aminotransferase (rxn03086_c), EC 2.6.1.-
   2-Oxoglutarate + N-acetyl-LL-2,6-diaminopimelate <=> L-Glutamate + L-2-Acetamido-6-oxopimelate  (cytosol)
   Genes: 47715_._288_._peg_._2285 or 47715_._288_._peg_._591

2. Acetyl-CoA:L-2,3,4,5-tetrahydrodipicolinate N2-acetyltransferase (rxn03030_c), EC 2.3.1.89
   H2O + Acetyl-CoA + tetrahydrodipicolinate <=> CoA + L-2-Acetamido-6-oxopimelate  (cytosol)
   Genes: 47715_._288_._peg_._1342

3. N6-Acetyl-LL-2,6-diaminoheptanedioate amidohydrolase (rxn01972_c), EC 3.5.1.47
   H2O + N-acetyl-LL-2,6-diaminopimelate <=> Acetate + LL-2,6-Diaminopimelate  (cytosol)
   Genes: 47715_._288_._peg_._1343

4. LL-2,6-Diaminoheptanedioate 2-epimerase (rxn01974_c), EC 5.1.1.7
   LL-2,6-Diaminopimelate <=> meso-2,6-Diaminopimelate  (cytosol)
   Genes: 47715_._288_._peg_._1336

5. meso-2,6-diaminoheptanedioate carboxy-lyase (L-lysine-forming) (rxn00313_c), EC 4.1.1.20
   H+ + meso-2,6-Diaminopimelate <=> CO2 + L-Lysine  (cytosol)
   Genes: 47715_._288_._peg_._1341

6. UDP-N-acetylmuramoyl-L-alanyl-D-glutamate:(L)-meso-2,6-diaminoheptanedioate gamma-ligase (ADP-forming) (rxn02011_c), EC 6.3.2.13
   ATP + meso-2,6-Diaminopimelate + UDP-N-acetylmuramoyl-L-alanyl-D-glutamate => ADP + Phosphate + H+ + UDP-N-acetylmuramoyl-L-alanyl-D-gamma-glutamyl-meso-2-6-diaminopimelate  (cytosol)

7. UDP-N-acetylmuramoyl-L-alanyl-D-glutamyl-meso-2,6-diaminoheptanedioate:D-alanyl-D-alanine ligase(ADP-forming) (rxn03164_c), EC 6.3.2.10, 6.3.2.15
   ATP + Ala-Ala + UDP-N-acetylmuramoyl-L-alanyl-D-gamma-glutamyl-meso-2-6-diaminopimelate => ADP + Phosphate + H+ + UDP-N-acetylmuramoyl-L-alanyl-D-glutamyl-6-carboxy-L-lysyl-D-alanyl- D-alanine  (cytosol)

8. rxn03012 (rxn03012_c), EC 3.5.99.-
   L-2-Amino-6-oxopimelate => H2O + H+ + tetrahydrodipicolinate  (cytosol)